Pathway: Flagellar assembly - Rossellomorea sp. DA94
KEGG pathway rod02040
Organism: Rossellomorea sp. DA94 (Prokaryotes > Bacteria > Bacilli > Rossellomorea)
Projected from a reference pathway through KEGG orthologs, so not all of it need apply to this organism.
Only part of this genome's gene assignments is listed here.
Class: Cellular Processes > Cell motility

Genes
  flgB (P8596_10020): flagellar basal-body rod protein FlgB [K02387]
  flgC (P8596_10025): flagellar basal-body rod protein FlgC [K02388]
  flgD (P8596_10070): flagellar basal-body rod modification protein FlgD [K02389]
  flgF (P8596_10080): flagellar hook protein FlgE [K02390]
  flgK (P8596_21265): flagellar hook-associated protein 1 [K02396]
  flgL (P8596_21260): flagellar hook-associated protein 3 FlgL [K02397]
  flgM (P8596_21275): negative regulator of flagellin synthesis FlgM [K02398]
  flhA (P8596_10135): flagellar biosynthesis protein FlhA [K02400]
  flhB (P8596_10130): flagellar biosynthesis protein FlhB [K02401]
  hag (P8596_21240): flagellin [K02406]
  fliE (P8596_10030): flagellar hook-basal body complex protein FliE [K02408]
  fliF (P8596_10035): flagellar M-ring protein FliF [K02409]
  fliG (P8596_10040): flagellar motor switch protein FliG [K02410]
  fliH (P8596_10045): flagellar assembly protein FliH [K02411]
  fliI (P8596_10050): flagellum-specific ATP synthase [K02412; EC 7.4.2.8]
  fliJ (P8596_10055): flagellar protein FliJ [K02413]
  fliL (P8596_10090): flagellar protein FliL [K02415]
  fliM (P8596_10095): flagellar motor switch protein FliM [K02416]
  fliY (P8596_10100): flagellar motor switch protein FliN [K02417]
  fliP (P8596_10115): flagellar biosynthesis protein FliP [K02419]
  fliQ (P8596_10120): flagellar biosynthesis protein FliQ [K02420]
  fliR (P8596_10125): flagellar biosynthesis protein FliR [K02421]
  fliS (P8596_21210): flagellar secretion chaperone FliS [K02422]
  motA (P8596_02965): chemotaxis protein MotA [K02556]
  motP (P8596_19005): chemotaxis protein MotA [K02556]
  motB (P8596_02970): chemotaxis protein MotB [K02557]
  motS (P8596_19000): chemotaxis protein MotB [K02557]
  rpoD (P8596_15950): RNA polymerase primary sigma factor [K03086]
  rpoN (P8596_20840): RNA polymerase sigma-54 factor [K03092]
